MGYG000308428.gff (ParkinsonLab/ChickenGIT_modeling): L-asparagine biosynthesis III (tRNA-dependent)
Organism: an organism or community that the file does not name
5 reactions and 3 genes.

- H2O + L-Glutamine => NH3 + L-Glutamate in the cytosol. L-Glutamine amidohydrolase (EC 3.5.1.38, 3.5.1.2), no gene assigned.
- H2O + D-Glutamine => NH3 + D-Glutamate in the cytosol. D-Glutamine amidohydrolase (EC 3.5.1.38, 3.5.1.2), no gene assigned.
- ATP + L-Aspartate + tRNA(Asp) <=> PPi + H+ + AMP + L-Aspartyl-tRNA(Asp) in the cytosol. L-Aspartate:tRNA(Asp) ligase (AMP-forming) (EC 6.1.1.23), encoded by MGYG000308428_55_13649_11925.
- ATP + L-Aspartate + tRNA(Asn) => PPi + H+ + AMP + Asp-tRNA(Asn) in the cytosol. L-Aspartate:tRNAAsn ligase (AMP-forming) (EC 6.1.1.23), encoded by MGYG000308428_55_13649_11925.
- 2 H2O + ATP + L-Glutamine + Asp-tRNA(Asn) => Phosphate + 2 H+ + ADP + L-Glutamate + L-Asparagine + tRNA(Asn) in the cytosol. asparaginyl-tRNA synthase (glutamine-hydrolysing) (EC 6.3.5.6), encoded by MGYG000308428_60_3805_5229 and MGYG000308428_60_605_2044.